Glycerolipid metabolism in Streptococcus parauberis KCTC 11537
Subsystem of EMBL GEMs Streptococcus parauberis KCTC 11537, a genome-scale metabolic model of Streptococcus parauberis KCTC 11537. It holds 3 reactions and 4 genes.
The model file names no subsystems; reactions are grouped by the subsystem or pathway that their identifiers have in BiGG, VMH, KEGG or MetaCyc, so a group may be only a fragment of its pathway.

reaction | equation | compartment | EC | gene rule | PMID
ALCD19y: Alcohol dehydrogenase  glycerol  NADP | D-Glyceraldehyde + H+ + NADPH => Glycerol + NADP+ | cytosol | 1.1.1.72 | WP_003107086.1 or WP_003107599.1 | -
DHAK: Dihydroxyacetone kinase | ATP + Dihydroxyacetone => ADP + Dihydroxyacetone phosphate + H+ | cytosol | 2.7.1.29 | WP_003105411.1 or WP_045407003.1 | -
GLYALDDr: D-Glyceraldehyde dehydrogenase | D-Glyceraldehyde + H2O + NAD+ => (R)-Glycerate + 2 H+ + NADH | cytosol | 1.2.1.3 | - | -

Genes: WP_003107086.1, WP_003107599.1, WP_003105411.1, WP_045407003.1